reductive glycine pathway of autotrophic CO2 fixation in an organism or community that the file does not name
Subsystem of SRR22360833_bin.5 (ParkinsonLab/Chicken_microbiome), a genome-scale metabolic model of an organism or community that the file does not name. It holds 3 reactions and 3 genes.
The model file names no subsystems; reactions are grouped by the subsystem or pathway that their identifiers have in BiGG, VMH, KEGG or MetaCyc, so a group may be only a fragment of its pathway.

1. ATP:acetate phosphotransferase, EC 2.7.2.1
   ATP + Acetate ⇌ Acetylphosphate + ADP  (cytosol)
   Genes: k141_145482_1494_304

2. Formate:tetrahydrofolate ligase (ADP-forming), EC 6.3.4.3
   Formate + ATP + Tetrahydrofolate → Phosphate + ADP + 10-Formyltetrahydrofolate  (cytosol)
   Genes: k141_62981_2439_904

3. pyruvate ferredoxin oxidoreductase, EC 1.2.7.1
   Acetyl-CoA + H+ + CO2 + 2 Reducedferredoxin ⇌ CoA + Pyruvate + 2 Oxidizedferredoxin  (cytosol)
   Genes: k141_51391_8505_5293

Genes: k141_145482_1494_304, k141_62981_2439_904, k141_51391_8505_5293